2702.185 (emmamglass/Gardnerella_Pangenome): Inositol phosphate metabolism
Organism: Gardnerella vaginalis
3 reactions and 1 gene.
The model file names no subsystems; reactions are grouped by the subsystem or pathway that their identifiers have in BiGG, VMH, KEGG or MetaCyc, so a group may be only a fragment of its pathway.
Identifiers like gvg:HMPREF0421_20796 are KEGG genes, often of other species, which seem to stand in for this genome's matching genes.

reaction | equation | compartment | EC | gene rule | PMID
rxn30897_c: 1D-myo-Inositol 1-phosphate phosphohydrolase | Inositol 1-phosphate + H2O => L-Inositol + Phosphate | cytosol | 3.1.3.25 | gvg:HMPREF0421_20796 | -
rxn06046_c: CDPdiacylglycerol:myo-inositol 3-phosphatidyltransferase | L-Inositol + CDP-diacylglycerol <=> 1-Phosphatidyl-myo-inositol + CMP + H+ | cytosol | 2.7.8.11 | - | -
rxn28169_c: 1D-myo-Inositol 4-phosphate phosphohydrolase | Inositol 4-phosphate + H2O => Phosphate + L-Inositol | cytosol | 3.1.3.25 | gvg:HMPREF0421_20796 | -